One subsystem of Rectum.out.p_ctg.gfa.seq.fa.len.circular.fa.160 (ParkinsonLab/ChickenGIT_modeling), a genome-scale metabolic model of an organism or community that the file does not name: 7 reactions and 1 gene.

1. Acetamide amidohydrolase, EC 3.5.1.4
   H2O + Acetamide → NH3 + Acetate  (cytosol)
   Genes: Rectum_out_p_ctg_gfa_seq_fa_len_circular_1212121_1210679

2. 2-phenylacetamide amidohydrolase, EC 3.5.1.4
   H2O + H+ + 2-Phenylacetamide → NH3 + PACT  (cytosol)
   Genes: Rectum_out_p_ctg_gfa_seq_fa_len_circular_1212121_1210679

3. Indole-3-acetamide amidohydrolase, EC 3.5.1.4
   H2O + Indole-3-acetamide → NH3 + Indoleacetate  (cytosol)
   Genes: Rectum_out_p_ctg_gfa_seq_fa_len_circular_1212121_1210679

4. 4-Guanidinobutanamide amidohydrolase, EC 3.5.1.4
   H2O + 4-Guanidinobutanamide → NH3 + 4-Guanidinobutanoate  (cytosol)
   Genes: Rectum_out_p_ctg_gfa_seq_fa_len_circular_1212121_1210679

5. AMID5, EC 3.5.1.4
   H2O + Acrylamide → NH3 + Acrylate  (cytosol)
   Genes: Rectum_out_p_ctg_gfa_seq_fa_len_circular_1212121_1210679

6. Acylamide aminohydrolase, EC 3.5.1.4
   H2O + Benzamide → NH3 + Benzoate  (cytosol)
   Genes: Rectum_out_p_ctg_gfa_seq_fa_len_circular_1212121_1210679

7. Monocarboxylic acid amide amidohydrolase, EC 3.5.1.4
   H2O + Monocarboxylic acid amide → NH3 + Carboxylic acid  (cytosol)
   Genes: Rectum_out_p_ctg_gfa_seq_fa_len_circular_1212121_1210679

Subsystem: L-arginine degradation X (arginine monooxygenase pathway)